GSMM_BcATCC14579_C6 (alexjouvett/GSMM_BcATCC14579_C6): Histidine metabolism
Organism: an organism or community that the file does not name
13 reactions and 13 genes.
The model file names no subsystems; reactions are grouped by the subsystem or pathway that their identifiers have in BiGG, VMH, KEGG or MetaCyc, so a group may be only a fragment of its pathway.

1. Phosphoribosylpyrophosphate synthetase, EC 2.7.6.1
   ATP + Alpha-D-Ribose 5-phosphate ⇌ AMP + H+ + 5-Phospho-alpha-D-ribose 1-diphosphate  (cytosol)
   Genes: G_WP_000107420_1

2. ATP phosphoribosyltransferase, EC 2.4.2.17
   ATP + 5-Phospho-alpha-D-ribose 1-diphosphate → Diphosphate + 1-(5-Phosphoribosyl)-ATP  (cytosol)
   Genes: G_WP_001244493_1

3. Phosphoribosyl-ATP pyrophosphatase, EC 3.6.1.31
   H2O + 1-(5-Phosphoribosyl)-ATP → H+ + Diphosphate + 1-(5-Phosphoribosyl)-AMP  (cytosol)
   Genes: G_WP_000426358_1 or G_WP_000803957_1

4. Phosphoribosyl-AMP cyclohydrolase, EC 3.5.4.19
   H2O + 1-(5-Phosphoribosyl)-AMP → 1-(5-Phosphoribosyl)-5-[(5-phosphoribosylamino)methylideneamino]imidazole-4-carboxamide  (cytosol)
   Genes: G_WP_000803957_1

5. 1-(5-phosphoribosyl)-5-[(5-phosphoribosylamino)methylideneamino)imidazole-4-carboxamide isomerase, EC 5.3.1.16
   1-(5-Phosphoribosyl)-5-[(5-phosphoribosylamino)methylideneamino]imidazole-4-carboxamide ⇌ 5-[(5-phospho-1-deoxyribulos-1-ylamino)methylideneamino]-1-(5-phosphoribosyl)imidazole-4-carboxamide  (cytosol)
   Genes: G_WP_000402298_1

6. Imidazole-glycerol-3-phosphate synthase, EC 4.1.3.-
   L-Glutamine + 5-[(5-phospho-1-deoxyribulos-1-ylamino)methylideneamino]-1-(5-phosphoribosyl)imidazole-4-carboxamide → 5-Amino-1-(5-Phospho-D-ribosyl)imidazole-4-carboxamide + D-erythro-1-(Imidazol-4-yl)glycerol 3-phosphate + L-Glutamate + H+  (cytosol)
   Genes: G_WP_000880108_1 or (G_WP_000560360_1 and G_WP_000880108_1)

7. Imidazoleglycerol-phosphate dehydratase, EC 4.2.1.19
   D-erythro-1-(Imidazol-4-yl)glycerol 3-phosphate → H2O + 3-(Imidazol-4-yl)-2-oxopropyl phosphate  (cytosol)
   Genes: G_WP_001249949_1

8. Histidinol-phosphate transaminase, EC 2.6.1.9
   L-Glutamate + 3-(Imidazol-4-yl)-2-oxopropyl phosphate → 2-Oxoglutarate + L-Histidinol phosphate  (cytosol)
   Genes: G_WP_001197251_1

9. Histidinol-phosphatase, EC 3.1.3.15
   H2O + L-Histidinol phosphate → L-Histidinol + Phosphate  (cytosol)
   Genes: G_WP_001249949_1

10. Histidinol dehydrogenase, EC 1.1.1.23
   H2O + L-Histidinol + 2 Nicotinamide adenine dinucleotide → 3 H+ + L-Histidine + 2 Nicotinamide adenine dinucleotide - reduced  (cytosol)
   Genes: G_WP_000402931_1

11. Histidase r, EC 4.3.1.3
   L-Histidine → Ammonium + Urocanate  (cytosol)
   Genes: G_WP_000631873_1

12. Urocanase, EC 4.2.1.49
   H2O + Urocanate → 4-Imidazolone-5-propanoate  (cytosol)
   Genes: G_WP_000416948_1

13. Imidazolonepropionase, EC 3.5.2.7
   H2O + 4-Imidazolone-5-propanoate → H+ + N-Formimidoyl-L-glutamate  (cytosol)
   Genes: G_WP_000504021_1

Genes: G_WP_001244493_1, G_WP_000631873_1, G_WP_000402931_1, G_WP_001249949_1, G_WP_001197251_1, G_WP_000880108_1, G_WP_000560360_1, G_WP_000504021_1, G_WP_000803957_1, G_WP_000426358_1, G_WP_000402298_1, G_WP_000107420_1, G_WP_000416948_1